908937.28 (emmamglass/ProbioticsAndWomensHealth): Streptomycin biosynthesis
Organism: Prevotella dentalis DSM 3688
5 reactions and 8 genes.
The model file names no subsystems; reactions are grouped by the subsystem or pathway that their identifiers have in BiGG, VMH, KEGG or MetaCyc, so a group may be only a fragment of its pathway.
The model names genes by KEGG entries, such as pdt:Prede_1313. These are probably homologs, not this organism's own genes.

reaction | equation | compartment | EC | gene rule | PMID
rxn34232_c: Hexokinase | ATP + D-Glucose ⇌ ADP + H+ + D-glucose-6-phosphate | cytosol | 2.7.1.1, 2.7.1.2 | pdt:Prede_1313 or pdt:Prede_2046 | -
rxn33715_c: Dttp:Alpha-D-Glucose-1-Phosphate Thymidylyltransferase | Glucose-1-phosphate + TTP ⇌ PPi + dTDPglucose | cytosol | 2.7.7.24 | xyl:ET495_09035 or halr:EFA46_009355 or pdt:Prede_2042 | -
rxn33182_c: Dtdp-Glucose 4,6-Dehydratase | dTDPglucose → H2O + dTDP-4-oxo-6-deoxy-D-glucose | cytosol | 4.2.1.46 | pdt:Prede_1662 | -
rxn02000_c: dTDP-4-dehydro-6-deoxy-D-glucose 3,5-epimerase | dTDP-4-oxo-6-deoxy-D-glucose ⇌ dTDP-4-oxo-L-rhamnose | cytosol | 5.1.3.13 | pdt:Prede_2126 | -
rxn32259_c: Dtdp-4-Dehydrorhamnose Reductase | dTDP-4-oxo-L-rhamnose + NADPH + H+ ⇌ dTDP-rhamnose + NADP | cytosol | 1.1.1.133 | pdt:Prede_2142 | -

Genes: pdt:Prede_1313, pdt:Prede_2046, pdt:Prede_1662, xyl:ET495_09035, halr:EFA46_009355, pdt:Prede_2042, pdt:Prede_2142, pdt:Prede_2126